Sulfoquinovose metabolism - Bacillus cereus FRI-35
KEGG pathway bcer00566
Organism: Bacillus cereus FRI-35 (Prokaryotes > Bacteria > Bacilli > Bacillus)
Projected from a reference pathway through KEGG orthologs, so not all of it need apply to this organism.

[Reactions]
* (2S)-3-Sulfolactaldehyde => (S)-3-Sulfolactate. (2S)-3-Sulfolactaldehyde + NADP+ + H2O <=> (S)-3-Sulfolactate + NADPH + H+ (R11678, EC 1.2.1.97). Catalysed by 3-sulfolactaldehyde dehydrogenase: BCK_23395.
* Links (2S)-3-Sulfolactaldehyde and (S)-3-Sulfolactate. (2S)-3-Sulfolactaldehyde + NAD+ + H2O <=> (S)-3-Sulfolactate + NADH + H+ (R11677, EC 1.2.1.97). Catalysed by 3-sulfolactaldehyde dehydrogenase: BCK_23395.
* (2R)-3-Sulfolactate <=> 3-Sulfopyruvate. (2R)-3-Sulfolactate + NAD+ <=> 3-Sulfopyruvate + NADH + H+ (R07136, EC 1.1.1.37). Catalysed by malate dehydrogenase: BCK_12260.
